One subsystem of Lreu_TMW1_112 (Lactobacillus_reuteri_MM41A_GEM), a genome-scale metabolic model of Limosilactobacillus reuteri: 5 reactions and 20 genes.
The model file names no subsystems; reactions are grouped by the subsystem or pathway that their identifiers have in BiGG, VMH, KEGG or MetaCyc, so a group may be only a fragment of its pathway.

1. Acetate kinase, EC 2.7.2.1, 2.7.2.15
   Acetate + ATP ⇌ Acetyl phosphate + ADP  (cytosol)
   Genes: (((LLMG_RS11480_missing or HF82_RS02595) or (b1849_missing or HF82_RS02595 or b3115_missing)) or (HF82_RS02595 or lp_0210_missing or lp_0310_missing)) or (HF82_RS02595 or LAR_RS09190_missing)

2. Phosphotransacetylase, EC 2.3.1.8
   Acetyl-CoA + Phosphate ⇌ Acetyl phosphate + CoA  (cytosol)
   Genes: HF82_RS01800 or b2458_missing

3. Alcohol dehydrogenase (ethanol), EC 1.1.1.1, 1.1.1.71
   Ethanol + NAD+ ⇌ Acetaldehyde + H+ + NADH  (cytosol)
   Genes: (((HF82_RS08045 or HF82_RS01395) or (HF82_RS01395 or HF82_RS07380)) or (lp_2873_missing or HF82_RS08045 or HF82_RS01395)) or (HF82_RS01620 or HF82_RS08045 or HF82_RS01395)

4. Acetaldehyde dehydrogenase (acetylating), EC 1.2.1.10
   Acetaldehyde + CoA + NAD+ ⇌ Acetyl-CoA + H+ + NADH  (cytosol)
   Genes: (b0351_missing or HF82_RS01395) or (HF82_RS01395 or lp_0329_missing)

5. D-lactate dehydrogenase, EC 1.1.1.28
   D-Lactate + NAD+ ⇌ H+ + NADH + Pyruvate  (cytosol)
   Genes: HF82_RS08540 or HF82_RS09730 or HF82_RS04445 or HF82_RS08255

Subsystem: Pyruvate metabolism